Cardiolipin Biosynthesis CL(10:0/a-17:0/18:2(9Z,11Z)/i-21:0) (SMP0601993)

Organism: Rattus norvegicus
Category: Metabolite Pathway / Metabolic
Propagated by homology from SMP0179923

Summary
Cardiolipin (CL) is an important component of the inner mitochondrial membrane where it constitutes about 20% of the total lipid composition. It is essential for the optimal function of numerous enzymes that are involved in mitochondrial energy metabolism (Wikipedia). Cardiolipin biosynthesis occurs mainly in the mitochondria, but there also exists an alternative synthesis route for CDP-diacylglycerol that takes place in the endoplasmic reticulum. This second route may supplement this pathway. All membrane-localized enzymes are coloured dark green in the image. First, dihydroxyacetone phosphate (or glycerone phosphate) from glycolysis is used by the cytosolic enzyme glycerol-3-phosphate dehydrogenase [NAD(+)] to synthesize sn-glycerol 3-phosphate. Second, the mitochondrial outer membrane enzyme glycerol-3-phosphate acyltransferase esterifies an acyl-group to the sn-1 position of sn-glycerol 3-phosphate to form 1-acyl-sn-glycerol 3-phosphate (lysophosphatidic acid or LPA). Third, the enzyme 1-acyl-sn-glycerol-3-phosphate acyltransferase converts LPA into phosphatidic acid (PA or 1,2-diacyl-sn-glycerol 3-phosphate) by esterifying an acyl-group to the sn-2 position of the glycerol backbone. PA is then transferred to the inner mitochondrial membrane to continue cardiolipin synthesis. Fourth, magnesium-dependent phosphatidate cytidylyltransferase catalyzes the conversion of PA into CDP-diacylglycerol. Fifth, CDP-diacylglycerol--glycerol-3-phosphate 3-phosphatidyltransferase synthesizes phosphatidylglycerophosphate (PGP). Sixth, phosphatidylglycerophosphatase and protein-tyrosine phosphatase dephosphorylates PGP to form phosphatidylglycerol (PG). Last, cardiolipin synthase catalyzes the synthesis of cardiolipin by transferring a phosphatidyl group from a second CDP-diacylglycerol to PG. It requires a divalent metal cation cofactor.

References
PMID 15057822, PMID 22673903, PMID 15489334, PMID 15632090